Lysine biosynthesis - Microbulbifer sp. GL-2
KEGG pathway micz00300
Organism: Microbulbifer sp. GL-2 (Prokaryotes > Bacteria > other Gammaproteobacteria > Microbulbifer)
The steps and any description are KEGG's general ones. This genome's genes are matched to them by orthology.
Class: Metabolism > Amino acid metabolism

[Lysine biosynthesis, succinyl-DAP pathway, aspartate => lysine (module M00016, complete in this genome)]
Step 1: L-Aspartate => 4-Phospho-L-aspartate. ATP + L-Aspartate <=> ADP + 4-Phospho-L-aspartate (R00480, EC 2.7.2.4). Catalysed by aspartate kinase: GL2_25740, GL2_35380.
Step 2: 4-Phospho-L-aspartate => L-Aspartate 4-semialdehyde. L-Aspartate 4-semialdehyde + Orthophosphate + NADP+ <=> 4-Phospho-L-aspartate + NADPH + H+ (R02291, EC 1.2.1.11). Catalysed by aspartate-semialdehyde dehydrogenase: asd-1 (GL2_27340), asd (GL2_27350).
Step 3: L-Aspartate 4-semialdehyde => (2S,4S)-4-Hydroxy-2,3,4,5-tetrahydrodipicolinate. L-Aspartate 4-semialdehyde + Pyruvate <=> (2S,4S)-4-Hydroxy-2,3,4,5-tetrahydrodipicolinate + H2O (R10147, EC 4.3.3.7). Catalysed by 4-hydroxy-tetrahydrodipicolinate synthase: dapA (GL2_05950).
Step 4: (2S,4S)-4-Hydroxy-2,3,4,5-tetrahydrodipicolinate => 2,3,4,5-Tetrahydrodipicolinate. 2,3,4,5-Tetrahydrodipicolinate + NAD+ + H2O <=> (2S,4S)-4-Hydroxy-2,3,4,5-tetrahydrodipicolinate + NADH + H+ (R04198, EC 1.17.1.8). Catalysed by 4-hydroxy-tetrahydrodipicolinate reductase: dapB (GL2_20700). Alternatively: 2,3,4,5-Tetrahydrodipicolinate + NADP+ + H2O <=> (2S,4S)-4-Hydroxy-2,3,4,5-tetrahydrodipicolinate + NADPH + H+ (R04199, EC 1.17.1.8). Catalysed by 4-hydroxy-tetrahydrodipicolinate reductase: dapB.
Step 5: 2,3,4,5-Tetrahydrodipicolinate => N-Succinyl-2-L-amino-6-oxoheptanedioate. Succinyl-CoA + 2,3,4,5-Tetrahydrodipicolinate + H2O <=> CoA + N-Succinyl-2-L-amino-6-oxoheptanedioate (R04365, EC 2.3.1.117). Catalysed by 2,3,4,5-tetrahydropyridine-2,6-dicarboxylate N-succinyltransferase: dapD (GL2_01090).
Step 6: N-Succinyl-2-L-amino-6-oxoheptanedioate <=> N-Succinyl-LL-2,6-diaminoheptanedioate. N-Succinyl-LL-2,6-diaminoheptanedioate + 2-Oxoglutarate <=> N-Succinyl-2-L-amino-6-oxoheptanedioate + L-Glutamate (R04475, EC 2.6.1.17). Catalysed by acetylornithine/N-succinyldiaminopimelate aminotransferase: argD_1 (GL2_24740); N-succinyldiaminopimelate aminotransferase: GL2_01060.
Step 7: N-Succinyl-LL-2,6-diaminoheptanedioate => LL-2,6-Diaminoheptanedioate. N-Succinyl-LL-2,6-diaminoheptanedioate + H2O <=> Succinate + LL-2,6-Diaminoheptanedioate (R02734, EC 3.5.1.18). Catalysed by succinyl-diaminopimelate desuccinylase: dapE (GL2_01100).
Step 8: LL-2,6-Diaminoheptanedioate <=> meso-2,6-Diaminoheptanedioate (R02735, EC 5.1.1.7). Catalysed by diaminopimelate epimerase: dapF (GL2_11620).
Step 9: meso-2,6-Diaminoheptanedioate => L-Lysine. meso-2,6-Diaminoheptanedioate <=> L-Lysine + CO2 (R00451, EC 4.1.1.20). Catalysed by diaminopimelate decarboxylase: GL2_31460, lysA (GL2_11610).

[Further reactions]
* LysW-gamma-L-alpha-aminoadipate 6-semialdehyde => LysW-gamma-L-lysine. LysW-gamma-L-alpha-aminoadipate 6-semialdehyde + L-Glutamate <=> LysW-gamma-L-lysine + 2-Oxoglutarate (R09778, EC 2.6.1.118). Catalysed by [amino-group carrier protein]-gamma-(L-lysyl/L-ornithyl)-L-glutamate aminotransferase: argD_2 (GL2_37030).
* meso-2,6-Diaminoheptanedioate => UDP-N-acetylmuramoyl-L-alanyl-gamma-D-glutamyl-meso-2,6-diaminopimelate. ATP + UDP-N-acetylmuramoyl-L-alanyl-D-glutamate + meso-2,6-Diaminoheptanedioate <=> ADP + Orthophosphate + UDP-N-acetylmuramoyl-L-alanyl-gamma-D-glutamyl-meso-2,6-diaminopimelate (R02788, EC 6.3.2.13). Catalysed by UDP-N-acetylmuramoyl-L-alanyl-D-glutamate--2,6-diaminopimelate ligase: murE (GL2_23990).
* UDP-N-acetylmuramoyl-L-alanyl-gamma-D-glutamyl-meso-2,6-diaminopimelate => UDP-N-acetylmuramoyl-L-alanyl-D-glutamyl-6-carboxy-L-lysyl-D-alanyl-D-alanine. ATP + UDP-N-acetylmuramoyl-L-alanyl-gamma-D-glutamyl-meso-2,6-diaminopimelate + D-Alanyl-D-alanine <=> ADP + Orthophosphate + UDP-N-acetylmuramoyl-L-alanyl-D-glutamyl-6-carboxy-L-lysyl-D-alanyl-D-alanine (R04617, EC 6.3.2.10). Catalysed by UDP-N-acetylmuramoyl-tripeptide--D-alanyl-D-alanine ligase: murF (GL2_24000).
* L-Homoserine <=> L-Aspartate 4-semialdehyde. L-Homoserine + NAD+ <=> L-Aspartate 4-semialdehyde + NADH + H+ (R01773, EC 1.1.1.3). Catalysed by homoserine dehydrogenase: GL2_00740.
* L-Homoserine <=> L-Aspartate 4-semialdehyde. L-Homoserine + NADP+ <=> L-Aspartate 4-semialdehyde + NADPH + H+ (R01775, EC 1.1.1.3). Catalysed by homoserine dehydrogenase: GL2_00740.

[Modules complete in this genome]
* Lysine biosynthesis, succinyl-DAP pathway, aspartate => lysine (M00016)
